KBase model GCF_000250655.1: Nicotinate and nicotinamide metabolism
Organism: Paenibacillus mucilaginosus 3016
14 reactions and 14 genes.
The model file names no subsystems; reactions are grouped by the subsystem or pathway that their identifiers have in BiGG, VMH, KEGG or MetaCyc, so a group may be only a fragment of its pathway.

1. ATP:NAD+ 2'-phosphotransferase (rxn00077_c0), EC 2.7.1.23
   ATP + NAD <=> NADP + ADP + H+  (cytosol)
   Genes: PM3016_RS05355

2. L-aspartate:oxygen oxidoreductase (rxn00338_c0), EC 1.4.3.16
   O2 + L-Aspartate => H2O2 + H+ + Iminoaspartate  (cytosol)
   Genes: PM3016_RS34890

3. glycerone phosphate:iminosuccinate alkyltransferase (cyclizing) (rxn02988_c0), EC 2.5.1.72
   Glycerone-phosphate + Iminoaspartate => 2 H2O + Phosphate + Quinolinate  (cytosol)
   Genes: PM3016_RS34895

4. Nicotinate-nucleotide:pyrophosphate phosphoribosyltransferase (carboxylating) (rxn02402_c0), EC 2.4.2.19
   H+ + PRPP + Quinolinate => CO2 + PPi + Nicotinate ribonucleotide  (cytosol)
   Genes: PM3016_RS34885

5. Nicotinate D-ribonucleotide phosphohydrolase (rxn02400_c0), EC 3.1.3.5
   H2O + Nicotinate ribonucleotide => Phosphate + Nicotinate D-ribonucleoside  (cytosol)
   Genes: PM3016_RS33925 and PM3016_RS04295 and PM3016_RS28950

6. Nicotinate D-ribonucleoside:orthophosphate ribosyltransferase (rxn01647_c0), EC 2.4.2.1
   Phosphate + Nicotinate D-ribonucleoside <=> H+ + Niacin + Ribose 1-phosphate  (cytosol)
   Genes: PM3016_RS24080 and PM3016_RS14675

7. Nicotinate D-ribonucleotide:diphosphate phosphoribosyltransferase (rxn01265_c0), EC 2.4.2.11
   PPi + Nicotinate ribonucleotide <=> PRPP + Niacin  (cytosol)
   Genes: PM3016_RS24600

8. N-Ribosylnicotinamide:orthophosphate ribosyltransferase (rxn01646_c0), EC 2.4.2.1
   Phosphate + N-Ribosylnicotinamide <=> H+ + Nicotinamide + Ribose 1-phosphate  (cytosol)
   Genes: PM3016_RS24080 and PM3016_RS14675

9. Nicotinamide amidohydrolase (rxn00938_c0), EC 3.5.1.19, 3.5.1.4
   H2O + Nicotinamide => NH3 + Niacin  (cytosol)
   Genes: PM3016_RS24605

10. ATP:nicotinamide-nucleotide adenylyltransferase (rxn02155_c0), EC 2.7.7.1, 2.7.7.18
   ATP + Nicotinate ribonucleotide <=> PPi + Deamido-NAD  (cytosol)
   Genes: PM3016_RS27450

11. deamido-NAD+:ammonia ligase (AMP-forming) (rxn00138_c0), EC 6.3.1.5, 6.3.5.1
   ATP + NH3 + Deamido-NAD => NAD + PPi + AMP + 2 H+  (cytosol)
   Genes: PM3016_RS02415

12. Nicotinamide ribonucleotide phosphohydrolase (rxn01670_c0), EC 3.1.3.5
   H2O + Nicotinamide ribonucleotide => Phosphate + N-Ribosylnicotinamide  (cytosol)
   Genes: PM3016_RS33925 and PM3016_RS04295 and PM3016_RS28950

13. ATP:N-ribosylnicotinamide 5'-phosphotransferase (rxn01671_c0), EC 2.7.1.22
   ATP + N-Ribosylnicotinamide <=> ADP + H+ + Nicotinamide ribonucleotide  (cytosol)
   Genes: PM3016_RS32215

14. ATP:nicotinamide-nucleotide adenylyltransferase (rxn00105_c0), EC 2.7.7.1, 2.7.7.18
   ATP + Nicotinamide ribonucleotide <=> NAD + PPi  (cytosol)
   Genes: PM3016_RS32215